One subsystem of AGORA2 Enterococcus faecium LCT EF258, a genome-scale metabolic model of Enterococcus faecium LCT EF258, version 2.01: 16 reactions and 21 genes.

reaction | equation | compartment | EC | gene rule | PMID
5-deoxyadenosine nuclosidase | 5-Deoxyadenosine + Water → 5-deoxyribose + Adenine | cytosol | - | - | -
Arginine deiminase | L-arginine + Water → L-citrulline + Ammonium | cytosol | 3.5.3.6 | (D449_RS0108425 or WP_002308888.1) or (D449_RS0108425 or WP_002308888.1) | -
Carbamate kinase | ATP + Carbon dioxide + Ammonium ⇌ ADP + Carbamoyl phosphate + 2 proton | cytosol | 2.7.2.2 | WP_002313642.1 or D449_RS0108415 | -
N-acetylornithine carbamoyltransferase | N(2)-acetyl-L-ornithine + Carbamoyl phosphate → N-Acetyl-L-citrulline + hydrogenphosphate | cytosol | 2.1.3.9 | WP_002329157.1 or D449_RS0106850 | -
L-Erythro-4-Hydroxyglutamate:2-Oxoglutarate Aminotransferase | 2-Oxoglutarate + erythro-4-hydroxy-L-glutamate(1-) → 4-hydroxy-2-oxoglutarate(2-) + L-glutamate | cytosol | 2.6.1.1 | WP_002335958.1 or D449_RS0102700 or D449_RS0101090 or D449_RS0101770 | -
2-dehydro-3-deoxy-phosphogluconate aldolase | 4-hydroxy-2-oxoglutarate(2-) ⇌ glyoxylate + Pyruvate | cytosol | 4.1.2.14 | ((D449_RS0104315 or D449_RS0104050) and (D449_RS0104050 or D449_RS0104315)) or (D449_RS0104050 or D449_RS0104315) | -
glutamate 5-kinase | ATP + L-glutamate → ADP + L-Glutamate 5-phosphate | cytosol | 2.7.2.11 | 1245478.3.1726.peg | -
Glutamate-5-semialdehyde dehydrogenase, reversible | L-Glutamate 5-phosphate + proton + Nicotinamide adenine dinucleotide phosphate - reduced ⇌ L-Glutamate 5-semialdehyde + Nicotinamide adenine dinucleotide phosphate + hydrogenphosphate | cytosol | 1.2.1.41 | 1245478.3.1725.peg | -
ornithine transacetylase | N(2)-acetyl-L-ornithine + L-glutamate ⇌ N-acetyl-L-glutamate(2-) + Ornithine | cytosol | 2.3.1.35 | 1245478.3.235_17.peg | -
ornithine cyclodeaminase | Ornithine → Ammonium + L-proline | cytosol | 4.3.1.12 | 1245478.3.254.peg | -
L-ProlineNADP+ 5-oxidoreductase | Nicotinamide adenine dinucleotide phosphate + L-proline ⇌ 1-Pyrroline-5-carboxylate + 2 proton + Nicotinamide adenine dinucleotide phosphate - reduced | cytosol | 1.5.1.2 | WP_002293075.1 or D449_RS0109115 | -
L-ProlineNAD+ 5-Oxidoreductase | Nicotinamide adenine dinucleotide + L-proline → 1-Pyrroline-5-carboxylate + 2 proton + Nicotinamide adenine dinucleotide - reduced | cytosol | 1.5.1.2, 1.5.99.8 | D449_RS0109115 or WP_002293075.1 | -
gamma-glutamyl-gamma aminobutyric acid dehydrogenase | gamma-glutamyl-gamma-butyraldehyde + Water + Nicotinamide adenine dinucleotide phosphate ⇌ gamma-glutamyl-gamma aminobutyric acid + 2 proton + Nicotinamide adenine dinucleotide phosphate - reduced | cytosol | 1.2.1.- | D449_RS0103035 or WP_002291401.1 | -
Gamma-glutamyl-gamma aminobutyric acid dehydrogenase, NAD | gamma-glutamyl-gamma-butyraldehyde + Water + Nicotinamide adenine dinucleotide ⇌ gamma-glutamyl-gamma aminobutyric acid + 2 proton + Nicotinamide adenine dinucleotide - reduced | cytosol | 1.2.1.- | D449_RS0103035 or WP_002291401.1 | -
methylthioadenosine nucleosidase | 5-Methylthioadenosine + Water → 5-Methylthio-D-ribose + Adenine | cytosol | 3.2.2.16 | D449_RS0102760 and D449_RS0102760 | -
Succinylarginine dihydrolase | 2 Water + 2 proton + N2-Succinyl-L-arginine → Carbon dioxide + 2 Ammonium + N2-Succinyl-L-ornithine | cytosol | 2.6.1.69 | D449_RS0108425 or WP_002308888.1 | -

Genes: WP_002329157.1, D449_RS0106850, D449_RS0108425, WP_002308888.1, WP_002313642.1, D449_RS0108415, D449_RS0104315, D449_RS0104050, WP_002335958.1, D449_RS0102700, D449_RS0101090, D449_RS0101770, 1245478.3.1725.peg, D449_RS0103035, WP_002291401.1, 1245478.3.1726.peg, D449_RS0102760, 1245478.3.254.peg, 1245478.3.235_17.peg, WP_002293075.1, D449_RS0109115

Subsystem: Arginine and proline metabolism